Cardiolipin Biosynthesis CL(22:6(4Z,7Z,10Z,13Z,16Z,19Z)/18:4(6Z,9Z,12Z,15Z)/16:1(9Z)/16:1(9Z)) (SMP0245052)

Organism: Homo sapiens
Category: Metabolite Pathway / Metabolic

Summary
Cardiolipin (CL) is an important component of the inner mitochondrial membrane where it constitutes about 20% of the total lipid composition. It is essential for the optimal function of numerous enzymes that are involved in mitochondrial energy metabolism (Wikipedia). Cardiolipin biosynthesis occurs mainly in the mitochondria, but there also exists an alternative synthesis route for CDP-diacylglycerol that takes place in the endoplasmic reticulum. This second route may supplement this pathway. All membrane-localized enzymes are coloured dark green in the image. First, dihydroxyacetone phosphate (or glycerone phosphate) from glycolysis is used by the cytosolic enzyme glycerol-3-phosphate dehydrogenase [NAD(+)] to synthesize sn-glycerol 3-phosphate. Second, the mitochondrial outer membrane enzyme glycerol-3-phosphate acyltransferase esterifies an acyl-group to the sn-1 position of sn-glycerol 3-phosphate to form 1-acyl-sn-glycerol 3-phosphate (lysophosphatidic acid or LPA). Third, the enzyme 1-acyl-sn-glycerol-3-phosphate acyltransferase converts LPA into phosphatidic acid (PA or 1,2-diacyl-sn-glycerol 3-phosphate) by esterifying an acyl-group to the sn-2 position of the glycerol backbone. PA is then transferred to the inner mitochondrial membrane to continue cardiolipin synthesis. Fourth, magnesium-dependent phosphatidate cytidylyltransferase catalyzes the conversion of PA into CDP-diacylglycerol. Fifth, CDP-diacylglycerol--glycerol-3-phosphate 3-phosphatidyltransferase synthesizes phosphatidylglycerophosphate (PGP). Sixth, phosphatidylglycerophosphatase and protein-tyrosine phosphatase dephosphorylates PGP to form phosphatidylglycerol (PG). Last, cardiolipin synthase catalyzes the synthesis of cardiolipin by transferring a phosphatidyl group from a second CDP-diacylglycerol to PG. It requires a divalent metal cation cofactor.

Proteins
Glycerol-3-phosphate dehydrogenase [NAD(+)], cytoplasmic (GPD1, P21695); 1-Acyl-sn-glycerol-3-phosphate acyltransferase epsilon (AGPAT5, Q9NUQ2); Phosphatidate cytidylyltransferase 2 (CDS2, O95674); CDP-diacylglycerol--glycerol-3-phosphate 3-phosphatidyltransferase, mitochondrial (PGS1, Q32NB8); Phosphatidylglycerophosphatase and protein-tyrosine phosphatase 1 (PTPMT1, Q8WUK0); Cardiolipin synthase (CRLS1, Q9UJA2); Glycerol-3-phosphate acyltransferase

Genes in the diagram
GPAM

Metabolites
CDP-DG(16:1(9Z)/16:1(9Z)); Coenzyme A; Cytidine monophosphate; Cytidine triphosphate; Dihydroxyacetone phosphate; Docosahexaenoyl-CoA; Glycerol 3-phosphate; Hydrogen Ion; LysoPA(22:6(4Z,7Z,10Z,13Z,16Z,19Z)/0:0); NAD; NADH; PA(22:6(4Z,7Z,10Z,13Z,16Z,19Z)/18:4(6Z,9Z,12Z,15Z)); PG(16:0/16:0); Phosphate; Pyrophosphate; Stearidonoyl-CoA; Water

Reactions among these elements
1. Dihydroxyacetone phosphate + NADH => Glycerol 3-phosphate + NAD; catalyst: Glycerol-3-phosphate dehydrogenase [NAD(+)], cytoplasmic (GPD1)
2. Docosahexaenoyl-CoA + Glycerol 3-phosphate => Coenzyme A + LysoPA(22:6(4Z,7Z,10Z,13Z,16Z,19Z)/0:0); catalyst: Glycerol-3-phosphate acyltransferase (GPAM)

References
PMID 16678169, PMID 21173190, PMID 22409430, PMID 16460752, PMID 24549054, PMID 7772607, PMID 14702039, PMID 17974005